# Fatty acid metabolism - Fusobacterium pseudoperiodonticum
KEGG pathway fpd01212
Organism: Fusobacterium pseudoperiodonticum (Prokaryotes > Bacteria > Fusobacteriota > Fusobacterium)
The steps and any description are KEGG's general ones. This genome's genes are matched to them by orthology.
Class: Pathway map

Fatty acid biosynthesis, elongation (module M00083, complete in this genome):
1) Acetyl-[acyl-carrier protein] + Malonyl-[acyl-carrier protein] => Acetoacetyl-[acp]. Acetyl-[acyl-carrier protein] + Malonyl-[acyl-carrier protein] <=> Acetoacetyl-[acp] + CO2 + Acyl-carrier protein (R04355, EC 2.3.1.179). Catalysed by 3-oxoacyl-[acyl-carrier-protein] synthase II: fabF (CTM68_09250).
2) Acetoacetyl-[acp] => (3R)-3-Hydroxybutanoyl-[acyl-carrier protein]. (3R)-3-Hydroxybutanoyl-[acyl-carrier protein] + NADP+ <=> Acetoacetyl-[acp] + NADPH + H+ (R04533, EC 1.1.1.100). Catalysed by 3-oxoacyl-[acyl-carrier protein] reductase: fabG (CTM68_09200).
3) (3R)-3-Hydroxybutanoyl-[acyl-carrier protein] => But-2-enoyl-[acyl-carrier protein]. (3R)-3-Hydroxybutanoyl-[acyl-carrier protein] <=> But-2-enoyl-[acyl-carrier protein] + H2O (R04428, EC 4.2.1.59). Catalysed by 3-hydroxyacyl-[acyl-carrier-protein] dehydratase: fabZ (CTM68_01960).
4) But-2-enoyl-[acyl-carrier protein] => Butyryl-[acp]. Butyryl-[acp] + NAD+ <=> But-2-enoyl-[acyl-carrier protein] + NADH + H+ (R04429, EC 1.3.1.9). Catalysed by enoyl-[acyl-carrier protein] reductase II: CTM68_07605.
5) Butyryl-[acp] + Malonyl-[acyl-carrier protein] => 3-Oxohexanoyl-[acp]. Butyryl-[acp] + Malonyl-[acyl-carrier protein] <=> 3-Oxohexanoyl-[acp] + CO2 + Acyl-carrier protein (R04952, EC 2.3.1.179). Catalysed by 3-oxoacyl-[acyl-carrier-protein] synthase II: fabF.
6) 3-Oxohexanoyl-[acp] => (3R)-3-Hydroxyhexanoyl-[acyl-carrier protein]. (3R)-3-Hydroxyhexanoyl-[acyl-carrier protein] + NADP+ <=> 3-Oxohexanoyl-[acp] + NADPH + H+ (R04953, EC 1.1.1.100). Catalysed by 3-oxoacyl-[acyl-carrier protein] reductase: fabG.
7) (3R)-3-Hydroxyhexanoyl-[acyl-carrier protein] => trans-Hex-2-enoyl-[acp]. (3R)-3-Hydroxyhexanoyl-[acyl-carrier protein] <=> trans-Hex-2-enoyl-[acp] + H2O (R04954, EC 4.2.1.59). Catalysed by 3-hydroxyacyl-[acyl-carrier-protein] dehydratase: fabZ.
8) trans-Hex-2-enoyl-[acp] => Hexanoyl-[acp]. Hexanoyl-[acp] + NAD+ <=> trans-Hex-2-enoyl-[acp] + NADH + H+ (R04955, EC 1.3.1.9). Catalysed by enoyl-[acyl-carrier protein] reductase II: CTM68_07605.
9) Hexanoyl-[acp] + Malonyl-[acyl-carrier protein] => 3-Oxooctanoyl-[acp]. Hexanoyl-[acp] + Malonyl-[acyl-carrier protein] <=> 3-Oxooctanoyl-[acp] + CO2 + Acyl-carrier protein (R04957, EC 2.3.1.179). Catalysed by 3-oxoacyl-[acyl-carrier-protein] synthase II: fabF.
10) 3-Oxooctanoyl-[acp] => (3R)-3-Hydroxyoctanoyl-[acyl-carrier protein]. (3R)-3-Hydroxyoctanoyl-[acyl-carrier protein] + NADP+ <=> 3-Oxooctanoyl-[acp] + NADPH + H+ (R04536, EC 1.1.1.100). Catalysed by 3-oxoacyl-[acyl-carrier protein] reductase: fabG.
11) (3R)-3-Hydroxyoctanoyl-[acyl-carrier protein] => trans-Oct-2-enoyl-[acp]. (3R)-3-Hydroxyoctanoyl-[acyl-carrier protein] <=> trans-Oct-2-enoyl-[acp] + H2O (R04537, EC 4.2.1.59). Catalysed by 3-hydroxyacyl-[acyl-carrier-protein] dehydratase: fabZ.
12) trans-Oct-2-enoyl-[acp] => Octanoyl-[acp]. Octanoyl-[acp] + NAD+ <=> trans-Oct-2-enoyl-[acp] + NADH + H+ (R04958, EC 1.3.1.9). Catalysed by enoyl-[acyl-carrier protein] reductase II: CTM68_07605.
13) Octanoyl-[acp] + Malonyl-[acyl-carrier protein] => 3-Oxodecanoyl-[acp]. Octanoyl-[acp] + Malonyl-[acyl-carrier protein] <=> 3-Oxodecanoyl-[acp] + CO2 + Acyl-carrier protein (R04960, EC 2.3.1.179). Catalysed by 3-oxoacyl-[acyl-carrier-protein] synthase II: fabF.
14) 3-Oxodecanoyl-[acp] => (3R)-3-Hydroxydecanoyl-[acyl-carrier protein]. (3R)-3-Hydroxydecanoyl-[acyl-carrier protein] + NADP+ <=> 3-Oxodecanoyl-[acp] + NADPH (R04534, EC 1.1.1.100). Catalysed by 3-oxoacyl-[acyl-carrier protein] reductase: fabG.
15) (3R)-3-Hydroxydecanoyl-[acyl-carrier protein] => trans-Dec-2-enoyl-[acp]. (3R)-3-Hydroxydecanoyl-[acyl-carrier protein] <=> trans-Dec-2-enoyl-[acp] + H2O (R04535, EC 4.2.1.59). Catalysed by 3-hydroxyacyl-[acyl-carrier-protein] dehydratase: fabZ.
16) trans-Dec-2-enoyl-[acp] => Decanoyl-[acp]. Decanoyl-[acp] + NAD+ <=> trans-Dec-2-enoyl-[acp] + NADH + H+ (R04961, EC 1.3.1.9). Catalysed by enoyl-[acyl-carrier protein] reductase II: CTM68_07605.
17) Decanoyl-[acp] + Malonyl-[acyl-carrier protein] => 3-Oxododecanoyl-[acp]. Decanoyl-[acp] + Malonyl-[acyl-carrier protein] <=> 3-Oxododecanoyl-[acp] + CO2 + Acyl-carrier protein (R04963, EC 2.3.1.179). Catalysed by 3-oxoacyl-[acyl-carrier-protein] synthase II: fabF.
18) 3-Oxododecanoyl-[acp] => (3R)-3-Hydroxydodecanoyl-[acyl-carrier protein]. (3R)-3-Hydroxydodecanoyl-[acyl-carrier protein] + NADP+ <=> 3-Oxododecanoyl-[acp] + NADPH + H+ (R04964, EC 1.1.1.100). Catalysed by 3-oxoacyl-[acyl-carrier protein] reductase: fabG.
19) (3R)-3-Hydroxydodecanoyl-[acyl-carrier protein] => trans-Dodec-2-enoyl-[acp]. (3R)-3-Hydroxydodecanoyl-[acyl-carrier protein] <=> trans-Dodec-2-enoyl-[acp] + H2O (R04965, EC 4.2.1.59). Catalysed by 3-hydroxyacyl-[acyl-carrier-protein] dehydratase: fabZ.
20) trans-Dodec-2-enoyl-[acp] => Dodecanoyl-[acyl-carrier protein]. Dodecanoyl-[acyl-carrier protein] + NAD+ <=> trans-Dodec-2-enoyl-[acp] + NADH + H+ (R04724, EC 1.3.1.9). Catalysed by enoyl-[acyl-carrier protein] reductase II: CTM68_07605.
21) Dodecanoyl-[acyl-carrier protein] + Malonyl-[acyl-carrier protein] => 3-Oxotetradecanoyl-[acp]. Dodecanoyl-[acyl-carrier protein] + Malonyl-[acyl-carrier protein] <=> 3-Oxotetradecanoyl-[acp] + CO2 + Acyl-carrier protein (R04726, EC 2.3.1.179). Catalysed by 3-oxoacyl-[acyl-carrier-protein] synthase II: fabF.
22) 3-Oxotetradecanoyl-[acp] => (3R)-3-Hydroxytetradecanoyl-[acyl-carrier protein]. (3R)-3-Hydroxytetradecanoyl-[acyl-carrier protein] + NADP+ <=> 3-Oxotetradecanoyl-[acp] + NADPH + H+ (R04566, EC 1.1.1.100). Catalysed by 3-oxoacyl-[acyl-carrier protein] reductase: fabG.
23) (3R)-3-Hydroxytetradecanoyl-[acyl-carrier protein] => trans-Tetradec-2-enoyl-[acp]. (3R)-3-Hydroxytetradecanoyl-[acyl-carrier protein] <=> trans-Tetradec-2-enoyl-[acp] + H2O (R04568, EC 4.2.1.59). Catalysed by 3-hydroxyacyl-[acyl-carrier-protein] dehydratase: fabZ.
24) trans-Tetradec-2-enoyl-[acp] => Tetradecanoyl-[acp]. Tetradecanoyl-[acp] + NAD+ <=> trans-Tetradec-2-enoyl-[acp] + NADH + H+ (R04966, EC 1.3.1.9). Catalysed by enoyl-[acyl-carrier protein] reductase II: CTM68_07605.
25) Tetradecanoyl-[acp] + Malonyl-[acyl-carrier protein] => 3-Oxohexadecanoyl-[acp]. Tetradecanoyl-[acp] + Malonyl-[acyl-carrier protein] <=> 3-Oxohexadecanoyl-[acp] + CO2 + Acyl-carrier protein (R04968, EC 2.3.1.179). Catalysed by 3-oxoacyl-[acyl-carrier-protein] synthase II: fabF.
26) 3-Oxohexadecanoyl-[acp] => (3R)-3-Hydroxypalmitoyl-[acyl-carrier protein]. (3R)-3-Hydroxypalmitoyl-[acyl-carrier protein] + NADP+ <=> 3-Oxohexadecanoyl-[acp] + NADPH + H+ (R04543, EC 1.1.1.100). Catalysed by 3-oxoacyl-[acyl-carrier protein] reductase: fabG.
27) (3R)-3-Hydroxypalmitoyl-[acyl-carrier protein] => trans-Hexadec-2-enoyl-[acp]. (3R)-3-Hydroxypalmitoyl-[acyl-carrier protein] <=> trans-Hexadec-2-enoyl-[acp] + H2O (R04544, EC 4.2.1.59). Catalysed by 3-hydroxyacyl-[acyl-carrier-protein] dehydratase: fabZ.
28) trans-Hexadec-2-enoyl-[acp] => Hexadecanoyl-[acp]. Hexadecanoyl-[acp] + NAD+ <=> trans-Hexadec-2-enoyl-[acp] + NADH + H+ (R04969, EC 1.3.1.9). Catalysed by enoyl-[acyl-carrier protein] reductase II: CTM68_07605.

Fatty acid biosynthesis, initiation (module M00082, partly present):
1) Acetyl-CoA => Malonyl-CoA. ATP + Acetyl-CoA + HCO3- <=> ADP + Orthophosphate + Malonyl-CoA (R00742, EC 6.4.1.2). Catalysed by acetyl-CoA carboxylase carboxyl transferase subunit alpha: CTM68_09095; acetyl-CoA carboxylase carboxyl transferase subunit beta: CTM68_09090.
2) Malonyl-CoA => Malonyl-[acyl-carrier protein]. Malonyl-CoA + Acyl-carrier protein <=> CoA + Malonyl-[acyl-carrier protein] (R01626, EC 2.3.1.39). Catalysed by [acyl-carrier-protein] S-malonyltransferase: fabD (CTM68_09260).
3) From the substrate of step 1: Acetyl-CoA => Acetyl-[acyl-carrier protein]. Reaction R01624. No gene is listed for this step.
4) Acetyl-[acyl-carrier protein] + Malonyl-[acyl-carrier protein] => Acetoacetyl-[acp]. Reaction R04355 (fabF), as in step 1 of module M00083.
  Alternative to steps 3-4: Acetyl-CoA + Malonyl-[acyl-carrier protein] => Acetoacetyl-[acp]. Acetyl-CoA + Malonyl-[acyl-carrier protein] <=> Acetoacetyl-[acp] + CoA + CO2 (R10707, EC 2.3.1.180). Catalysed by 3-oxoacyl-[acyl-carrier-protein] synthase III: CTM68_06815, CTM68_09265.

Further reactions:
  Hexanoyl-CoA => trans-Hex-2-enoyl-CoA. Hexanoyl-CoA + FAD <=> trans-Hex-2-enoyl-CoA + FADH2 (R04751, EC 1.3.8.1). Catalysed by butyryl-CoA dehydrogenase: CTM68_02115.
  3-Oxohexanoyl-CoA <=> Butanoyl-CoA + Acetyl-CoA. Acetyl-CoA + Butanoyl-CoA <=> CoA + 3-Oxohexanoyl-CoA (R01177, EC 2.3.1.9). Catalysed by acetyl-CoA C-acetyltransferase: CTM68_09205.
  Butanoyl-CoA <=> Crotonoyl-CoA. Butanoyl-CoA + FAD <=> FADH2 + Crotonoyl-CoA (R01175, EC 1.3.8.1). Catalysed by butyryl-CoA dehydrogenase: CTM68_02115.
  Acetoacetyl-CoA <=> Acetyl-CoA. 2 Acetyl-CoA <=> CoA + Acetoacetyl-CoA (R00238, EC 2.3.1.9). Catalysed by acetyl-CoA C-acetyltransferase: CTM68_09205.
  Hexadecanoic acid => Palmitoyl-CoA. ATP + Hexadecanoic acid + CoA <=> AMP + Palmitoyl-CoA + Diphosphate (R01280, EC 6.2.1.3). Catalysed by long-chain-fatty-acid---CoA ligase: CTM68_09620, CTM68_10135.
  Hexadecanoyl-[acp] => 3-Oxostearoyl-[acp]. Hexadecanoyl-[acp] + Malonyl-[acyl-carrier protein] <=> 3-Oxostearoyl-[acp] + Acyl-carrier protein + CO2 (R07762, EC 2.3.1.179). Catalysed by 3-oxoacyl-[acyl-carrier-protein] synthase II: fabF.
  3-Oxostearoyl-[acp] => (3R)-3-Hydroxyoctadecanoyl-[acyl-carrier protein]. 3-Oxostearoyl-[acp] + NADPH + H+ <=> (3R)-3-Hydroxyoctadecanoyl-[acyl-carrier protein] + NADP+ (R07763, EC 1.1.1.100). Catalysed by 3-oxoacyl-[acyl-carrier protein] reductase: fabG.
  (3R)-3-Hydroxyoctadecanoyl-[acyl-carrier protein] => (2E)-Octadecenoyl-[acp]. (3R)-3-Hydroxyoctadecanoyl-[acyl-carrier protein] <=> (2E)-Octadecenoyl-[acp] + H2O (R07764, EC 2.3.1.-, 4.2.1.-). Catalysed by 3-hydroxyacyl-[acyl-carrier-protein] dehydratase: fabZ.
  (2E)-Octadecenoyl-[acp] => Octadecanoyl-[acyl-carrier protein]. (2E)-Octadecenoyl-[acp] + NADH + H+ <=> Octadecanoyl-[acyl-carrier protein] + NAD+ (R07765, EC 1.3.1.9). Catalysed by enoyl-[acyl-carrier protein] reductase II: CTM68_07605.

Modules complete in this genome:
  beta-Oxidation, acyl-CoA synthesis (M00086)
  Fatty acid biosynthesis, elongation (M00083)
